One subsystem of SRR9220462.asm1 (Gibbons-Lab/2021_microbiome_course_data), a genome-scale metabolic model of an organism or community that the file does not name: 8 reactions and 11 genes.
The model file names no subsystems; reactions are grouped by the subsystem or pathway that their identifiers have in BiGG, VMH, KEGG or MetaCyc, so a group may be only a fragment of its pathway.

1. Alanine racemase, EC 5.1.1.1
   L-Alanine <=> D-Alanine  (cytosol)
   Genes: k141_363_96 or k141_79_23

2. L-alanine transaminase, EC 2.6.1.2
   2-Oxoglutarate + L-Alanine <=> L-Glutamate + Pyruvate  (cytosol)
   Genes: k141_331_16

3. Aspartate transaminase, EC 2.6.1.1
   2-Oxoglutarate + L-Aspartate <=> L-Glutamate + Oxaloacetate  (cytosol)
   Genes: k141_11_57 or k141_331_16 or k141_81_1

4. L-asparaginase, EC 3.5.1.1, 3.5.1.38, 3.5.5.4
   L-Asparagine + H2O => L-Aspartate + Ammonium  (cytosol)
   Genes: k141_363_84 or k141_43_17

5. Asparagine synthase (glutamine-hydrolysing), EC 6.3.5.4
   L-Aspartate + ATP + L-Glutamine + H2O => AMP + L-Asparagine + L-Glutamate + H+ + Diphosphate  (cytosol)
   Genes: k141_363_84 or k141_43_17

6. Asparagine synthetase, EC 6.3.1.1, 6.3.5.4
   L-Aspartate + ATP + Ammonium => AMP + L-Asparagine + H+ + Diphosphate  (cytosol)
   Genes: k141_184_13 or k141_43_17

7. L-aspartate oxidase, EC 1.4.3.16, 1.4.3.2
   L-Aspartate + H2O + O2 => Hydrogen peroxide + Ammonium + Oxaloacetate  (cytosol)
   Genes: k141_39_42 or k141_415_7

8. L-aspartase, EC 4.3.1.1
   L-Aspartate => Fumarate + Ammonium  (cytosol)
   Genes: k141_281_14

Subsystem: Alanine and Aspartate Metabolism